One subsystem of Path2Models BMID000000141310, a genome-scale metabolic model of Propionibacterium acnes (strain KPA171202 / DSM 16379): 26 reactions and 51 genes.
The model assigns no subsystems; reactions are grouped by the KEGG pathway of their KEGG reaction, so a group may be only a fragment of its pathway. Arrows are two-way because the pipeline did not curate directions.

reaction | equation | compartment | EC | gene rule | PMID
10-Formyltetrahydrofolate:L-methionyl-tRNA N-formyltransferase | (6S)-5,6,7,8-tetrahydrofolate + N-formylmethionyl-tRNA(fMet) <-> 10-formyltetrahydrofolate(2-) + Met-tRNA(Met) | intracellular | 2.1.2.9 | PPA1195 | -
L-Methionine:tRNAMet ligase (AMP-forming) | H(+) + diphosphate(3-) + AMP + Met-tRNA(Met) <-> ATP + L-methionine zwitterion + tRNA(Met) | intracellular | 6.1.1.10 | PPA1728 or MetaCyc_GHO9_1746_MONOMER | -
L-Cysteine:tRNA(Cys) ligase (AMP-forming) | H(+) + ATP + L-cysteine zwitterion + tRNA(Cys) <-> diphosphate(3-) + AMP + L-cysteinyl-tRNA(Cys) | intracellular | 6.1.1.16 | PPA0384 or MetaCyc_GHO9_381_MONOMER | -
L-glutamate:tRNA(Glu) ligase (AMP-forming) | ATP + L-glutamate + tRNA(Glu) <-> diphosphate(3-) + AMP + L-glutamyl-tRNA(Glu) | intracellular | 6.1.1.17, 6.1.1.24 | PPA1383 or PPA1869 or MetaCyc_GHO9_1405_MONOMER or MetaCyc_GHO9_1882_MONOMER | -
Glu-tRNA(Gln):L-glutamine amido-ligase(ADP-forming) | H2O + ATP + L-glutamine zwitterion + L-glutamyl-tRNA(Glu) <-> 2 H(+) + ADP + L-glutamate + Gln-tRNA(Gln) + phosphate | intracellular | 6.3.5.7 | PPA1122 or PPA1123 or PPA1124 or MetaCyc_GHO9_1134_MONOMER or MetaCyc_GHO9_1135_MONOMER or MetaCyc_GHO9_1136_MONOMER | -
L-Glutamine:tRNA(Gln) ligase (AMP-forming) | H(+) + diphosphate(3-) + AMP + Gln-tRNA(Gln) <-> ATP + L-glutamine zwitterion + tRNA(Gln) | intracellular | 6.1.1.18 | PPA1870 or MetaCyc_GHO9_1883_MONOMER | -
Asp-tRNA(Asn):L-glutamine amido-ligase (ADP-forming) | H2O + ATP + L-glutamine zwitterion + L-aspartyl-tRNA(Asn) <-> 2 H(+) + ADP + L-glutamate + Asn-tRNA(Asn) + phosphate | intracellular | 6.3.5.6 | PPA1122 or PPA1123 or PPA1124 or MetaCyc_GHO9_1134_MONOMER | -
L-Asparagine:tRNA(Asn) ligase (AMP-forming) | H(+) + diphosphate(3-) + AMP + Asn-tRNA(Asn) <-> L-asparagine zwitterion + ATP + tRNA(Asn) | intracellular | 6.1.1.22 | - | -
L-Aspartate:tRNAAsp ligase (AMP-forming) | ATP + L-aspartate(1-) + tRNA(Asn) <-> diphosphate(3-) + AMP + L-aspartyl-tRNA(Asn) | intracellular | 6.1.1.-, 6.1.1.23 | - | -
L-Aspartate:tRNA(Asp) ligase (AMP-forming) | ATP + L-aspartate(1-) + tRNA(Asp) <-> diphosphate(3-) + AMP + L-aspartyl-tRNA(Asn) | intracellular | 6.1.1.12, 6.1.1.23 | PPA1175 or MetaCyc_GHO9_1188_MONOMER | -
L-Isoleucine:tRNA(Ile) ligase (AMP-forming) | H(+) + diphosphate(3-) + AMP + L-isoleucyl-tRNA(Ile) <-> L-isoleucine zwitterion + ATP + tRNA(Ile) | intracellular | 6.1.1.5 | PPA0216 or MetaCyc_GHO9_219_MONOMER | -
L-Histidine:tRNA(His) ligase (AMP-forming) | H(+) + diphosphate(3-) + AMP + L-histidyl-tRNA(His) <-> L-histidine zwitterion + ATP + tRNA(His) | intracellular | 6.1.1.21 | PPA1169 or MetaCyc_GHO9_1182_MONOMER | -
L-Phenylalanine:tRNA(Ala) ligase (AMP-forming) | H(+) + diphosphate(3-) + AMP + L-phenylalanyl-tRNA(Phe) <-> ATP + tRNA(Phe) + L-phenylalanine | intracellular | 6.1.1.20 | PPA1408 or PPA1409 or MetaCyc_GHO9_1433_MONOMER or MetaCyc_GHO9_1434_MONOMER | -
L-Arginine:tRNA(Arg) ligase (AMP-forming) | 2 H(+) + diphosphate(3-) + AMP + Arg-tRNA(Arg) <-> ATP + L-argininium(1+) + tRNA(Arg) | intracellular | 6.1.1.19 | PPA2128 or MetaCyc_GHO9_2134_MONOMER | -
glycine:tRNA(Gly) ligase (AMP-forming) | H(+) + diphosphate(3-) + AMP + glycyl-tRNA(Gly) <-> glycine + ATP + tRNA(Gly) | intracellular | 6.1.1.14 | PPA0949 or MetaCyc_GHO9_958_MONOMER | -
L-Serine:tRNA(Ser) ligase (AMP-forming) | H(+) + diphosphate(3-) + AMP + L-seryl-tRNA(Ser) <-> ATP + L-serine + tRNA(Ser) | intracellular | 6.1.1.11 | PPA2219 or MetaCyc_GHO9_2228_MONOMER | -
L-serine:tRNASec ligase (AMP-forming) | H(+) + ATP + L-serine + tRNA(Sec) <-> diphosphate(3-) + AMP + L-seryl-tRNA(Sec) | intracellular | 6.1.1.11 | PPA2219 or MetaCyc_GHO9_2228_MONOMER | -
L-Valine:tRNAVal ligase (AMP-forming) | H(+) + diphosphate(3-) + AMP + L-valyl-tRNA(Val) <-> L-valine zwitterion + ATP + tRNA(Val) | intracellular | 6.1.1.9 | PPA1568 or MetaCyc_GHO9_1587_MONOMER | -
L-Alanine:tRNA(Ala) ligase (AMP-forming) | H(+) + diphosphate(3-) + AMP + Ala-tRNA(Ala) <-> ATP + L-alanine zwitterion + tRNA(Ala) | intracellular | 6.1.1.7 | PPA1178 or MetaCyc_GHO9_1191_MONOMER | -
L-Lysine:tRNALys ligase (AMP-forming) | H(+) + ATP + L-lysinium(1+) + MNXM95609 <-> diphosphate(3-) + AMP + L-lysyl-tRNA(Lys) | intracellular | 6.1.1.6 | PPA0181 or PPA1621 or MetaCyc_GHO9_180_MONOMER or MetaCyc_GHO9_1638_MONOMER | -
L-Leucine:tRNA(Leu) ligase (AMP-forming) | H(+) + diphosphate(3-) + AMP + Leu-tRNA(Leu) <-> L-leucine zwitterion + ATP + tRNA(Leu) | intracellular | 6.1.1.4 | PPA0893 or MetaCyc_GHO9_903_MONOMER | -
L-Threonine:tRNA(Thr) ligase (AMP-forming) | H(+) + diphosphate(3-) + AMP + L-threonyl-tRNA(Thr) <-> L-threonine zwitterion + ATP + tRNA(Thr) | intracellular | 6.1.1.3 | PPA1076 or MetaCyc_GHO9_1087_MONOMER | -
L-Tryptophan -tRNA(Trp) ligase (AMP-forming) | H(+) + diphosphate(3-) + AMP + L-tryptophyl-tRNA(Trp) <-> ATP + tRNA(Trp) + L-tryptophan zwitterion | intracellular | 6.1.1.2 | PPA1327 or MetaCyc_GHO9_1343_MONOMER | -
L-Tyrosine:tRNA(Tyr) ligase (AMP-forming) | H(+) + diphosphate(3-) + AMP + L-tyrosyl-tRNA(Tyr) <-> ATP + L-tyrosine zwitterion + tRNA(Tyr) | intracellular | 6.1.1.1 | PPA1404 or MetaCyc_GHO9_1429_MONOMER | -
L-proline:tRNA(Pro) ligase (AMP-forming) | H(+) + diphosphate(3-) + AMP + L-prolyl-tRNA(Pro) <-> L-proline + ATP + tRNA(Pro) | intracellular | 6.1.1.15 | PPA1499 or MetaCyc_GHO9_1521_MONOMER | -
L-Glutamate:tRNA(Gln) ligase (AMP-forming) | H(+) + ATP + tRNA(Gln) + L-glutamate <-> diphosphate(3-) + AMP + L-glutamyl-tRNA(Glu) | intracellular | 6.1.1.24 | MetaCyc_GHO9_1882_MONOMER | -

Genes: PPA1195, PPA1383, PPA1869, MetaCyc_GHO9_1405_MONOMER, MetaCyc_GHO9_1882_MONOMER, PPA0216, MetaCyc_GHO9_219_MONOMER, PPA1169, MetaCyc_GHO9_1182_MONOMER, PPA1408, PPA1409, MetaCyc_GHO9_1433_MONOMER, MetaCyc_GHO9_1434_MONOMER, PPA2128, MetaCyc_GHO9_2134_MONOMER, PPA1870, MetaCyc_GHO9_1883_MONOMER, PPA0384, MetaCyc_GHO9_381_MONOMER, PPA0949, MetaCyc_GHO9_958_MONOMER, PPA1175, MetaCyc_GHO9_1188_MONOMER, PPA2219, MetaCyc_GHO9_2228_MONOMER, PPA1728, MetaCyc_GHO9_1746_MONOMER, PPA1568, MetaCyc_GHO9_1587_MONOMER, PPA1178, MetaCyc_GHO9_1191_MONOMER, PPA0181, PPA1621, MetaCyc_GHO9_180_MONOMER, MetaCyc_GHO9_1638_MONOMER, PPA0893, MetaCyc_GHO9_903_MONOMER, PPA1076, MetaCyc_GHO9_1087_MONOMER, PPA1327, MetaCyc_GHO9_1343_MONOMER, PPA1404, MetaCyc_GHO9_1429_MONOMER, PPA1499, MetaCyc_GHO9_1521_MONOMER, PPA1122, PPA1123, PPA1124, MetaCyc_GHO9_1134_MONOMER, MetaCyc_GHO9_1135_MONOMER, MetaCyc_GHO9_1136_MONOMER

Subsystem: Aminoacyl-tRNA biosynthesis